One subsystem of ecModel_batch (SysBioChalmers/EnzymeConstrained_humanModels), a genome-scale metabolic model of Homo sapiens: 12 reactions and 4 genes.

1. (arm)
   2 H+ + octanoyl-[ACP] + 2 PAPS + 2 SAM → pmet_HMR_6400  (cytosol)
   Genes: LIAS or LIPT2

2. (No1)
   pmet_HMR_6400 [cytosol] + 1.213e-06 prot_O43766 [extracellular] → 2 5-deoxyadenosine [cytosol] + lipoyl-[ACP] [cytosol] + 2 methionine [cytosol] + 2 PAP [cytosol]
   Genes: LIAS

3. (No1)
   apoA1 [cytosol] + lipoyl-[ACP] [cytosol] + 0.0013889 prot_A6NK58 [extracellular] → [ACP] [cytosol] + N6-(lipoyl)lysine [cytosol]
   Genes: LIPT2

4. (No1)
   N6-(lipoyl)lysine [cytosol] + H+ [cytosol] + NADH [cytosol] + 8.1699e-07 prot_P09622 [extracellular] → N6-(dihydrolipoyl)lysine [cytosol] + NAD+ [cytosol]
   Genes: DLD

5. (reversible) (No1)
   N6-(dihydrolipoyl)lysine [cytosol] + NAD+ [cytosol] + 4.8393e-07 prot_P09622 [extracellular] → N6-(lipoyl)lysine [cytosol] + H+ [cytosol] + NADH [cytosol]
   Genes: DLD

6. (No2)
   pmet_HMR_6400 [cytosol] + 0.0013889 prot_A6NK58 [extracellular] → 2 5-deoxyadenosine [cytosol] + lipoyl-[ACP] [cytosol] + 2 methionine [cytosol] + 2 PAP [cytosol]
   Genes: LIPT2

7. (No1)
   apoA1 [cytosol] + octanoyl-[ACP] [cytosol] + 0.0013889 prot_A6NK58 [extracellular] → [ACP] [cytosol] + N6-(octanoyl)lysine [cytosol]
   Genes: LIPT2

8. (No1)
   N6-(octanoyl)lysine [cytosol] + 2 H+ [cytosol] + 2 PAPS [cytosol] + 2 SAM [cytosol] + 1.213e-06 prot_O43766 [extracellular] → N6-(lipoyl)lysine [cytosol] + 2 5-deoxyadenosine [cytosol] + 2 methionine [cytosol] + 2 PAP [cytosol]
   Genes: LIAS

9. (No1)
   2 H+ [cytosol] + lipoic acid [cytosol] + NADH [cytosol] + 8.1699e-07 prot_P09622 [extracellular] → dihydrolipoamide [cytosol] + NAD+ [cytosol]
   Genes: DLD

10. (reversible) (No1)
   dihydrolipoamide [cytosol] + NAD+ [cytosol] + 3.0899e-07 prot_P09622 [extracellular] → 2 H+ [cytosol] + lipoic acid [cytosol] + NADH [cytosol]
   Genes: DLD

11. (No1)
   ATP [cytosol] + lipoic acid [cytosol] + 1.4172e-07 prot_Q9Y234 [extracellular] → lipoyl-AMP [cytosol] + PPi [cytosol]
   Genes: LIPT1

12. (No1)
   apoA1 [cytosol] + lipoyl-AMP [cytosol] + 1.4172e-07 prot_Q9Y234 [extracellular] → N6-(lipoyl)lysine [cytosol] + AMP [cytosol]
   Genes: LIPT1

Subsystem: Lipoic acid metabolism